AGORA2 Streptococcus agalactiae GB00963: Geraniol degradation
Organism: Streptococcus agalactiae GB00963
3 reactions and 5 genes.

1. geranial:NAD+ oxidoreductase
   H2O + NAD+ + trans-Citral <-> Geranic acid + 2 H+ + NADH  (cytosol)
   Genes: WP_000542446.1 or SAG0372_RS0100665

2. 3-hydroxy-5-methylhex-4-enoyl-CoA:NAD+ oxidoreductase
   3-Hydroxy-5-methylhex-4-enoyl-CoA + NAD+ <-> 5-Methyl-3-oxo-4-hexenoyl-CoA + H+ + NADH  (cytosol)
   Genes: SAG0372_RS0105085

3. 3-hydroxy-3-(4-methylpent-3-en-1-yl)glutaryl-CoA acetate-lyase
   3-Hydroxy-3-(4-methylpent-3-en-1-yl)glutaryl-CoA <-> 7-Methyl-3-oxo-6-octenoyl-CoA + Acetate  (cytosol)
   Genes: SAG0372_RS0104010 or WP_000654095.1

Genes: WP_000542446.1, SAG0372_RS0100665, SAG0372_RS0105085, SAG0372_RS0104010, WP_000654095.1